Geraniol degradation in Salmonella enterica subsp enterica serovar Enteritidis str 640631
Subsystem of AGORA2 Salmonella enterica subsp enterica serovar Enteritidis str 640631, a genome-scale metabolic model of Salmonella enterica subsp enterica serovar Enteritidis str 640631, version 2.01. It holds 4 reactions and 9 genes.

reaction | equation | compartment | EC | gene rule | PMID
geranyl-diphosphate diphosphate-lyase [(3R)-linalool-forming] | Geranyl diphosphate + H2O <=> (3R)-Linalool + Diphosphate | cytosol | - | SEEE0631_RS34190 or WP_000424187.1 | -
geranial:NAD+ oxidoreductase | H2O + NAD+ + trans-Citral <=> Geranic acid + 2 H+ + NADH | cytosol | - | WP_001289141.1 or SEEE0631_RS38180 or WP_000799940.1 | -
3-hydroxy-5-methylhex-4-enoyl-CoA:NAD+ oxidoreductase | 3-Hydroxy-5-methylhex-4-enoyl-CoA + NAD+ <=> 5-Methyl-3-oxo-4-hexenoyl-CoA + H+ + NADH | cytosol | - | SEEE0631_RS32925 or SEEE0631_RS41995 | -
3-hydroxy-3-(4-methylpent-3-en-1-yl)glutaryl-CoA acetate-lyase | 3-Hydroxy-3-(4-methylpent-3-en-1-yl)glutaryl-CoA <=> 7-Methyl-3-oxo-6-octenoyl-CoA + Acetate | cytosol | - | WP_001029665.1 or SEEE0631_RS45855 | -